One subsystem of iECDH10B_1368 (pascalaldo/bigg_models_data), a genome-scale metabolic model of an organism or community that the file does not name: 23 reactions and 24 genes.

1. 3-deoxy-D-arabino-heptulosonate 7-phosphate synthetase, EC 2.5.1.54
   D-Erythrose 4-phosphate + H2O + Phosphoenolpyruvate → Phosphate + 2-Dehydro-3-deoxy-D-arabino-heptonate 7-phosphate  (cytosol)
   Genes: ECDH10B_2768 or ECDH10B_0821 or ECDH10B_1840

2. 3-dehydroquinate synthase, EC 4.2.3.4
   2-Dehydro-3-deoxy-D-arabino-heptonate 7-phosphate → Phosphate + 3-Dehydroquinate  (cytosol)
   Genes: ECDH10B_3564

3. 3-dehydroquinate dehydratase, irreversible, EC 4.2.1.10
   3-Dehydroquinate → H2O + 3-Dehydroshikimate  (cytosol)
   Genes: ECDH10B_1829

4. shikimate dehydrogenase, EC 1.1.1.25, 1.1.1.282
   H+ + Nicotinamide adenine dinucleotide phosphate - reduced + 3-Dehydroshikimate ⇌ Shikimate + Nicotinamide adenine dinucleotide phosphate  (cytosol)
   Genes: ECDH10B_1828 or ECDH10B_3456

5. shikimate kinase, EC 2.7.1.71
   Shikimate + ATP → H+ + Shikimate 5-phosphate + ADP  (cytosol)
   Genes: ECDH10B_3565 or ECDH10B_0345

6. 3-phosphoshikimate 1-carboxyvinyltransferase, EC 2.5.1.19
   Phosphoenolpyruvate + Shikimate 5-phosphate ⇌ 5-O-(1-Carboxyvinyl)-3-phosphoshikimate + Phosphate  (cytosol)
   Genes: ECDH10B_0978

7. chorismate synthase, EC 4.2.3.5
   5-O-(1-Carboxyvinyl)-3-phosphoshikimate → chorismate + Phosphate  (cytosol)
   Genes: ECDH10B_2491

8. anthranilate synthase, EC 4.1.3.27
   L-Glutamine + chorismate → L-Glutamate + Anthranilate + H+ + Pyruvate  (cytosol)
   Genes: ECDH10B_1378 and ECDH10B_1379

9. acetyl-CoA:anthranilate acetyltransferase
   Anthranilate + Acetyl-CoA → N-Acetylanthranilate + Coenzyme A  (cytosol)
   Genes: ECDH10B_1594

10. anthranilate phosphoribosyltransferase, EC 2.4.2.18
   Anthranilate + 5-Phospho-alpha-D-ribose 1-diphosphate → Diphosphate + N-(5-Phospho-D-ribosyl)anthranilate  (cytosol)
   Genes: ECDH10B_1378

11. phosphoribosylanthranilate isomerase (irreversible), EC 5.3.1.24
   N-(5-Phospho-D-ribosyl)anthranilate → 1-(2-Carboxyphenylamino)-1-deoxy-D-ribulose 5-phosphate  (cytosol)
   Genes: ECDH10B_1377

12. indole-3-glycerol-phosphate synthase, EC 4.1.1.48
   1-(2-Carboxyphenylamino)-1-deoxy-D-ribulose 5-phosphate + H+ → H2O + CO2 + C'-(3-Indolyl)-glycerol 3-phosphate  (cytosol)
   Genes: ECDH10B_1377

13. tryptophan synthase (indoleglycerol phosphate), EC 4.2.1.20
   L-Serine + C'-(3-Indolyl)-glycerol 3-phosphate → H2O + L-Tryptophan + Glyceraldehyde 3-phosphate  (cytosol)
   Genes: ECDH10B_1375 and ECDH10B_1376

14. Tryptophanase (L-tryptophan), EC 4.1.99.1
   H2O + L-Tryptophan ⇌ Indole + Pyruvate + Ammonium  (cytosol)
   Genes: ECDH10B_3895

15. tryptophan synthase (indole), EC 4.2.1.122, 4.2.1.20
   Indole + L-Serine → H2O + L-Tryptophan  (cytosol)
   Genes: ECDH10B_1375 and ECDH10B_1376

16. tryptophan synthase (indoleglycerol phosphate), EC 4.1.2.8, 4.2.1.20
   C'-(3-Indolyl)-glycerol 3-phosphate → Indole + Glyceraldehyde 3-phosphate  (cytosol)
   Genes: ECDH10B_1375 and ECDH10B_1376

17. phenylalanine transaminase, EC 2.6.1.1, 2.6.1.5, 2.6.1.57
   2-Oxoglutarate + L-Phenylalanine ⇌ L-Glutamate + Phenylpyruvate  (cytosol)
   Genes: ECDH10B_4243 or ECDH10B_0998 or ECDH10B_3959

18. tyrosine transaminase, EC 2.6.1.1, 2.6.1.5, 2.6.1.57
   2-Oxoglutarate + L-Tyrosine ⇌ L-Glutamate + 3-(4-Hydroxyphenyl)pyruvate  (cytosol)
   Genes: ECDH10B_4243 or ECDH10B_0998

19. chorismate mutase, EC 5.4.99.5
   chorismate → Prephenate  (cytosol)
   Genes: ECDH10B_2766 or ECDH10B_2767

20. prephenate dehydrogenase, EC 1.3.1.12
   Nicotinamide adenine dinucleotide + Prephenate → CO2 + 3-(4-Hydroxyphenyl)pyruvate + Nicotinamide adenine dinucleotide - reduced  (cytosol)
   Genes: ECDH10B_2767

21. prephenate dehydratase, EC 4.2.1.51, 4.2.1.91
   Prephenate + H+ → H2O + CO2 + Phenylpyruvate  (cytosol)
   Genes: ECDH10B_2766

22. Quinate dehydrogenase, EC 1.1.1.24, 1.1.1.282
   Nicotinamide adenine dinucleotide + Quinate ⇌ 2 H+ + Nicotinamide adenine dinucleotide - reduced + 3-Dehydroquinate  (cytosol)
   Genes: ECDH10B_1828

23. phospho-L-tyrosine phosphatase (periplasmic)
   H2O + Phosphotyrosine → Phosphate + L-Tyrosine  (periplasm)
   Genes: ECDH10B_4244

Genes: ECDH10B_1594, ECDH10B_1378, ECDH10B_1379, ECDH10B_2766, ECDH10B_2767, ECDH10B_2491, ECDH10B_2768, ECDH10B_0821, ECDH10B_1840, ECDH10B_3564, ECDH10B_1829, ECDH10B_1377, ECDH10B_4243, ECDH10B_0998, ECDH10B_3959, ECDH10B_0978, ECDH10B_1828, ECDH10B_3456, ECDH10B_3565, ECDH10B_0345, ECDH10B_3895, ECDH10B_1375, ECDH10B_1376, ECDH10B_4244

Subsystem: Tyrosine, Tryptophan, and Phenylalanine Metabolism